One subsystem of 35790.36 (emmamglass/PATHGENN), a genome-scale metabolic model of Rickettsia japonica: 3 reactions and 1 gene.
The model file names no subsystems; reactions are grouped by the subsystem or pathway that their identifiers have in BiGG, VMH, KEGG or MetaCyc, so a group may be only a fragment of its pathway.

- Limonene + NADPH + O2 + H+ -> (-)-trans-Carveol + H2O + NADP in the cytosol. (-)-Limonene,NADPH:oxygen oxidoreductase (6-hydroxylating) (EC 1.14.13.48), encoded by ag:AAC25032.
- NADP + (-)-trans-Carveol <-> Carvol + NADPH + H+ in the cytosol. Carveol Dehydrogenase (EC 1.1.1.243), encoded by ag:AAC25032.
- NADPH + O2 + H+ + Limonene -> Perillyl alcohol + H2O + NADP in the cytosol. (-)-Limonene,NADPH:oxygen oxidoreductase (7-hydroxylating) (EC 1.14.13.49), encoded by ag:AAC25032.

Subsystem: Monoterpenoid biosynthesis